Biosynthesis of nucleotide sugars - Bacteroides fragilis 638R
KEGG pathway bfg01250
Organism: Bacteroides fragilis 638R (Prokaryotes > Bacteria > Bacteroidota > Bacteroides)
The steps and any description are KEGG's general ones. This genome's genes are matched to them by orthology.
Class: Pathway map

[GDP-D-Rha4N biosynthesis, Fru-6P => GDP-D-Rha4N (module M01006, complete in this genome)]
Step 1: D-Fructose 6-phosphate <=> D-Mannose 6-phosphate. D-Mannose 6-phosphate <=> D-Fructose 6-phosphate (R00772, EC 5.3.1.8). Catalysed by mannose-6-phosphate isomerase: BF638R_1666.
Step 2: D-Mannose 6-phosphate <=> D-Mannose 1-phosphate (R01818, EC 5.4.2.8). Catalysed by phosphomannomutase: BF638R_3739.
Step 3: D-Mannose 1-phosphate => GDP-mannose. GTP + D-Mannose 1-phosphate <=> Diphosphate + GDP-mannose (R00885, EC 2.7.7.13). Catalysed by mannose-1-phosphate guanylyltransferase: BF638R_2826, BF638R_4202.
Step 4: GDP-mannose => GDP-4-dehydro-6-deoxy-D-mannose. GDP-mannose <=> GDP-4-dehydro-6-deoxy-D-mannose + H2O (R00888, EC 4.2.1.47). Catalysed by GDPmannose 4,6-dehydratase: BF638R_1857.
Step 5: GDP-4-dehydro-6-deoxy-D-mannose => GDP-4-amino-4,6-dideoxy-alpha-D-mannose. GDP-4-amino-4,6-dideoxy-alpha-D-mannose + 2-Oxoglutarate <=> GDP-4-dehydro-6-deoxy-D-mannose + L-Glutamate (R10460, EC 2.6.1.102). Catalysed by perosamine synthetase: BF638R_0790.

[CMP-KDO biosynthesis, ribulose-5P => CMP-KDO (module M00063, complete in this genome)]
Step 1: D-Ribulose 5-phosphate => D-Arabinose 5-phosphate. D-Arabinose 5-phosphate <=> D-Ribulose 5-phosphate (R01530, EC 5.3.1.13). Catalysed by arabinose-5-phosphate isomerase: BF638R_0124.
Step 2: D-Arabinose 5-phosphate => 3-Deoxy-D-manno-octulosonate 8-phosphate. 3-Deoxy-D-manno-octulosonate 8-phosphate + Orthophosphate <=> Phosphoenolpyruvate + D-Arabinose 5-phosphate + H2O (R03254, EC 2.5.1.55). Catalysed by 2-dehydro-3-deoxyphosphooctonate aldolase (KDO 8-P synthase): kdsA (BF638R_1000).
Step 3: 3-Deoxy-D-manno-octulosonate 8-phosphate => 3-Deoxy-D-manno-octulosonate. 3-Deoxy-D-manno-octulosonate 8-phosphate + H2O <=> 3-Deoxy-D-manno-octulosonate + Orthophosphate (R03350, EC 3.1.3.45). Catalysed by 3-deoxy-D-manno-octulosonate 8-phosphate phosphatase (KDO 8-P phosphatase): BF638R_3146.
Step 4: 3-Deoxy-D-manno-octulosonate => CMP-3-deoxy-D-manno-octulosonate. CTP + 3-Deoxy-D-manno-octulosonate <=> Diphosphate + CMP-3-deoxy-D-manno-octulosonate (R03351, EC 2.7.7.38). Catalysed by 3-deoxy-manno-octulosonate cytidylyltransferase (CMP-KDO synthetase): BF638R_2334.

[dTDP-L-Rha biosynthesis, Glc-1P => dTDP-L-Rha (module M00793, complete in this genome)]
Step 1: D-Glucose 1-phosphate => dTDP-glucose. dTTP + D-Glucose 1-phosphate <=> Diphosphate + dTDP-glucose (R02328, EC 2.7.7.24). Catalysed by glucose-1-phosphate thymidylyltransferase: BF638R_1076, BF638R_1454, BF638R_1539, BF638R_1864, BF638R_3474, rffH2 (BF638R_3529).
Step 2: dTDP-glucose => dTDP-4-oxo-6-deoxy-D-glucose. dTDP-glucose <=> dTDP-4-oxo-6-deoxy-D-glucose + H2O (R06513, EC 4.2.1.46). Catalysed by dTDP-glucose 4,6-dehydratase: rffG (BF638R_3528).
Step 3: dTDP-4-oxo-6-deoxy-D-glucose <=> dTDP-4-dehydro-beta-L-rhamnose (R06514, EC 5.1.3.13). Catalysed by dTDP-4-dehydrorhamnose 3,5-epimerase: BF638R_0781, BF638R_1545, rfbC2 (BF638R_2397), BF638R_3473.
Step 4: dTDP-4-dehydro-beta-L-rhamnose => dTDP-L-rhamnose. dTDP-L-rhamnose + NADP+ <=> dTDP-4-dehydro-beta-L-rhamnose + NADPH + H+ (R02777, EC 1.1.1.133). Catalysed by dTDP-4-dehydrorhamnose reductase: rmlD (BF638R_1311), BF638R_1880, BF638R_2307, BF638R_3753.

[UDP-L-FucNAc biosynthesis, UDP-GlcNAc => UDP-L-FucNAc (module M00923, complete in this genome)]
Step 1: UDP-N-acetyl-alpha-D-glucosamine => UDP-2-acetamido-2,6-dideoxy-beta-L-arabino-hexos-4-ulose. UDP-N-acetyl-alpha-D-glucosamine <=> UDP-2-acetamido-2,6-dideoxy-beta-L-arabino-hexos-4-ulose + H2O (R09697, EC 4.2.1.115). Catalysed by UDP-N-acetylglucosamine 4,6-dehydratase: BF638R_1088, BF638R_1878, BF638R_3768, BF638R_3770.
Step 2: UDP-2-acetamido-2,6-dideoxy-beta-L-arabino-hexos-4-ulose <=> UDP-2-acetamido-2,6-dideoxy-beta-L-lyxo-4-hexulose (R12553, EC 1.1.1.367). Catalysed by UDP-2-acetamido-2,6-beta-L-arabino-hexul-4-ose reductase: BF638R_1089, BF638R_3769.
Step 3: UDP-2-acetamido-2,6-dideoxy-beta-L-lyxo-4-hexulose => UDP-2-acetamido-2,6-dideoxy-beta-L-talose. UDP-2-acetamido-2,6-dideoxy-beta-L-lyxo-4-hexulose + NADPH + H+ <=> UDP-2-acetamido-2,6-dideoxy-beta-L-talose + NADP+ (R12552, EC 1.1.1.367). Catalysed by UDP-2-acetamido-2,6-beta-L-arabino-hexul-4-ose reductase: BF638R_1089, BF638R_3769.
Step 4: UDP-2-acetamido-2,6-dideoxy-beta-L-talose <=> UDP-N-acetyl-beta-L-fucosamine (R10676, EC 5.1.3.28). Catalysed by UDP-N-acetyl-L-fucosamine synthase: BF638R_1090, BF638R_1879.

[GDP-DDmanHep biosynthesis, sedoheptulose-7P => GDP-DDmanHep (module M01028, complete in this genome)]
Step 1: Sedoheptulose 7-phosphate <=> D-glycero-alpha-D-manno-Heptose 7-phosphate (R09769, EC 5.3.1.28). Catalysed by D-sedoheptulose 7-phosphate isomerase: BF638R_1445.
Step 2: D-glycero-alpha-D-manno-Heptose 7-phosphate => D-glycero-alpha-D-manno-Heptose 1,7-bisphosphate. D-glycero-alpha-D-manno-Heptose 7-phosphate + ATP <=> D-glycero-alpha-D-manno-Heptose 1,7-bisphosphate + ADP (R09770, EC 2.7.1.168). Catalysed by D-glycero-alpha-D-manno-heptose-7-phosphate kinase: BF638R_1442.
Step 3: D-glycero-alpha-D-manno-Heptose 1,7-bisphosphate => D-glycero-alpha-D-manno-Heptose 1-phosphate. D-glycero-alpha-D-manno-Heptose 1,7-bisphosphate + H2O <=> D-glycero-alpha-D-manno-Heptose 1-phosphate + Orthophosphate (R09771, EC 3.1.3.83). Catalysed by D-glycero-D-manno-heptose 1,7-bisphosphate phosphatase: BF638R_1444.
Step 4: D-glycero-alpha-D-manno-Heptose 1-phosphate => GDP-D-glycero-alpha-D-manno-heptose. D-glycero-alpha-D-manno-Heptose 1-phosphate + GTP <=> GDP-D-glycero-alpha-D-manno-heptose + Diphosphate (R09772, EC 2.7.7.71). Catalysed by D-glycero-alpha-D-manno-heptose 1-phosphate guanylyltransferase: BF638R_1446.

[UDP-GlcA/GalA biosynthesis, UDP-Glc => UDP-GlcA => UDP-GalA (module M00999, complete in this genome)]
Step 1: UDP-glucose => UDP-glucuronate. UDP-glucose + H2O + 2 NAD+ <=> UDP-glucuronate + 2 NADH + 2 H+ (R00286, EC 1.1.1.22). Catalysed by UDPglucose 6-dehydrogenase: BF638R_0778, BF638R_1541, rkpK (BF638R_2398).
Step 2: UDP-glucuronate <=> UDP-D-galacturonate (R01385, EC 5.1.3.6). Catalysed by UDP-glucuronate 4-epimerase: BF638R_1542, BF638R_3294.

[UDP-ManNAcA biosynthesis, UDP-GlcNAc => UDP-ManNAcA (module M01014, complete in this genome)]
Step 1: UDP-N-acetyl-alpha-D-glucosamine <=> UDP-N-acetyl-D-mannosamine (R00420, EC 5.1.3.14). Catalysed by UDP-N-acetylglucosamine 2-epimerase (non-hydrolysing): BF638R_1082, BF638R_1435, BF638R_1920, BF638R_3755, BF638R_4462.
Step 2: UDP-N-acetyl-D-mannosamine => UDP-N-acetyl-D-mannosaminouronate. UDP-N-acetyl-D-mannosamine + 2 NAD+ + H2O <=> UDP-N-acetyl-D-mannosaminouronate + 2 NADH + 2 H+ (R03317, EC 1.1.1.336). Catalysed by UDP-N-acetyl-D-mannosaminuronic acid dehydrogenase: BF638R_1081, BF638R_4463.

[GDP-L-Fuc biosynthesis, L-Fuc => GDP-L-Fuc (module M01001, complete in this genome)]
Step 1: L-Fucose => L-Fucose 1-phosphate. ATP + L-Fucose <=> ADP + L-Fucose 1-phosphate (R03161, EC 2.7.1.52). Catalysed by fucokinase / fucose-1-phosphate guanylyltransferase: BF638R_2601.
Step 2: L-Fucose 1-phosphate => GDP-L-fucose. GTP + L-Fucose 1-phosphate <=> Diphosphate + GDP-L-fucose (R01951, EC 2.7.7.30). Catalysed by fucokinase / fucose-1-phosphate guanylyltransferase: BF638R_2601.

[CDP-Tyv biosynthesis, Glc-1P => CDP-Par => CDP-Tyv (module M01029, partly present)]
Step 1: D-Glucose 1-phosphate => CDP-glucose. CTP + D-Glucose 1-phosphate <=> Diphosphate + CDP-glucose (R00956, EC 2.7.7.33). Catalysed by glucose-1-phosphate cytidylyltransferase: BF638R_0779, BF638R_2597, BF638R_3485.
Step 2: CDP-glucose => CDP-4-dehydro-6-deoxy-D-glucose. CDP-glucose <=> CDP-4-dehydro-6-deoxy-D-glucose + H2O (R02426, EC 4.2.1.45). Catalysed by CDP-glucose 4,6-dehydratase: BF638R_0780, BF638R_2596, BF638R_3484.
Step 3: CDP-4-dehydro-6-deoxy-D-glucose => CDP-4-dehydro-3,6-dideoxy-D-glucose. CDP-4-dehydro-3,6-dideoxy-D-glucose + NAD+ + H2O <=> CDP-4-dehydro-6-deoxy-D-glucose + NADH + H+ (R03391, EC 1.17.1.1). Catalysed by CDP-4-dehydro-6-deoxyglucose reductase, E1: BF638R_2598, BF638R_3486. Alternatively: CDP-4-dehydro-3,6-dideoxy-D-glucose + NADP+ + H2O <=> CDP-4-dehydro-6-deoxy-D-glucose + NADPH + H+ (R03392, EC 1.17.1.1). Catalysed by CDP-4-dehydro-6-deoxyglucose reductase, E1: BF638R_2598, BF638R_3486.
Step 4: CDP-4-dehydro-3,6-dideoxy-D-glucose => CDP-3,6-dideoxy-D-glucose. Reaction R04265. No gene is listed for this step.
Step 5: CDP-3,6-dideoxy-D-glucose <=> CDP-3,6-dideoxy-D-mannose (R04266, EC 5.1.3.10). Catalysed by CDP-paratose 2-epimerase: BF638R_3482.

[ADP-LDmanHep biosynthesis, sedoheptulose-7P => ADP-LDmanHep (module M00064, partly present)]
Step 1: Sedoheptulose 7-phosphate <=> D-glycero-beta-D-manno-Heptose 7-phosphate (R05645, EC 5.3.1.28). Catalysed by D-sedoheptulose 7-phosphate isomerase: BF638R_1445.
Step 2: D-glycero-beta-D-manno-Heptose 7-phosphate => D-glycero-beta-D-manno-Heptose 1,7-bisphosphate. Reaction R05646. No gene is listed for this step.
Step 3: D-glycero-beta-D-manno-Heptose 1,7-bisphosphate => D-glycero-beta-D-manno-Heptose 1-phosphate. D-glycero-beta-D-manno-Heptose 1,7-bisphosphate + H2O <=> D-glycero-beta-D-manno-Heptose 1-phosphate + Orthophosphate (R05647, EC 3.1.3.82). Catalysed by D-glycero-D-manno-heptose 1,7-bisphosphate phosphatase: BF638R_1444.
Step 4: D-glycero-beta-D-manno-Heptose 1-phosphate => ADP-D-glycero-beta-D-manno-heptose. Reaction R05644. No gene is listed for this step.
Step 5: ADP-D-glycero-beta-D-manno-heptose <=> ADP-L-glycero-beta-D-manno-heptose (R05176, EC 5.1.3.20). Catalysed by ADP-L-glycero-D-manno-heptose 6-epimerase: BF638R_1443.

[CMP-Pse5Ac7Ac biosynthesis, UDP-GlcNAc => CMP-Pse5Ac7Ac (module M01007, partly present)]
Step 1: UDP-N-acetyl-alpha-D-glucosamine => UDP-2-acetamido-2,6-dideoxy-beta-L-arabino-hexos-4-ulose. Reaction R09697 (BF638R_1088, BF638R_1878, BF638R_3768, BF638R_3770), as in step 1 of module M00923.
Step 2: UDP-2-acetamido-2,6-dideoxy-beta-L-arabino-hexos-4-ulose => UDP-4-amino-4,6-dideoxy-N-acetyl-beta-L-altrosamine. Reaction R09825. No gene is listed for this step.
Step 3: UDP-4-amino-4,6-dideoxy-N-acetyl-beta-L-altrosamine => UDP-2,4-bis(acetamido)-2,4,6-trideoxy-beta-L-altropyranose. Reaction R09842. No gene is listed for this step.
Step 4: UDP-2,4-bis(acetamido)-2,4,6-trideoxy-beta-L-altropyranose => 2,4-Bis(acetamido)-2,4,6-trideoxy-beta-L-altropyranose. UDP-2,4-bis(acetamido)-2,4,6-trideoxy-beta-L-altropyranose + H2O <=> 2,4-Bis(acetamido)-2,4,6-trideoxy-beta-L-altropyranose + UDP (R09834, EC 3.6.1.57). Catalysed by UDP-2,4-diacetamido-2,4,6-trideoxy-beta-L-altropyranose hydrolase: BF638R_3763.
Step 5: 2,4-Bis(acetamido)-2,4,6-trideoxy-beta-L-altropyranose => Pseudaminic acid. 2,4-Bis(acetamido)-2,4,6-trideoxy-beta-L-altropyranose + Phosphoenolpyruvate + H2O <=> Pseudaminic acid + Orthophosphate (R09841, EC 2.5.1.97). Catalysed by pseudaminic acid synthase: BF638R_3762.
Step 6: Pseudaminic acid => CMP-pseudaminic acid. Reaction R09843. No gene is listed for this step.

[UDP-Glc biosynthesis, Glc => UDP-Glc (module M00549, partly present)]
Step 1: alpha-D-Glucose => alpha-D-Glucose 6-phosphate. ATP + alpha-D-Glucose <=> ADP + alpha-D-Glucose 6-phosphate (R01786, EC 2.7.1.1, 2.7.1.2). Catalysed by hexokinase: BF638R_2514; glucokinase: glcK (BF638R_0558), BF638R_1750.
Step 2: alpha-D-Glucose 6-phosphate => D-Glucose 1-phosphate. D-Glucose 1-phosphate <=> alpha-D-Glucose 6-phosphate (R00959, EC 5.4.2.2). Catalysed by phosphoglucomutase: BF638R_1493.
Step 3: D-Glucose 1-phosphate => UDP-glucose. Reaction R00289. No gene is listed for this step.

[Further reactions]
- UDP-N-acetyl-alpha-D-glucosamine => UDP-N-acetyl-3-(1-carboxyvinyl)-D-glucosamine. Phosphoenolpyruvate + UDP-N-acetyl-alpha-D-glucosamine <=> UDP-N-acetyl-3-(1-carboxyvinyl)-D-glucosamine + Orthophosphate (R00660, EC 2.5.1.7). Catalysed by UDP-N-acetylglucosamine 1-carboxyvinyltransferase: BF638R_3518.
- UDP-N-acetyl-3-(1-carboxyvinyl)-D-glucosamine => UDP-N-acetylmuramate. UDP-N-acetylmuramate + NAD+ <=> UDP-N-acetyl-3-(1-carboxyvinyl)-D-glucosamine + NADH + H+ (R03191, EC 1.3.1.98). Catalysed by UDP-N-acetylmuramate dehydrogenase: BF638R_2870.
- UDP-N-acetyl-3-(1-carboxyvinyl)-D-glucosamine => UDP-N-acetylmuramate. UDP-N-acetylmuramate + NADP+ <=> UDP-N-acetyl-3-(1-carboxyvinyl)-D-glucosamine + NADPH + H+ (R03192, EC 1.3.1.98). Catalysed by UDP-N-acetylmuramate dehydrogenase: BF638R_2870.
- UDP-2-acetamido-3-amino-2,3-dideoxy-alpha-D-glucuronate => UDP-2,3-diacetamido-2,3-dideoxy-alpha-D-glucuronate. Acetyl-CoA + UDP-2-acetamido-3-amino-2,3-dideoxy-alpha-D-glucuronate <=> CoA + UDP-2,3-diacetamido-2,3-dideoxy-alpha-D-glucuronate (R10100, EC 2.3.1.201). Catalysed by UDP-2-acetamido-3-amino-2,3-dideoxy-glucuronate N-acetyltransferase: BF638R_1437.
- UDP-glucuronate => UDP-D-xylose. UDP-glucuronate <=> UDP-D-xylose + CO2 (R01384, EC 4.1.1.35). Catalysed by UDP-glucuronate decarboxylase: BF638R_2247.
- D-Mannose => D-Mannose 6-phosphate. ATP + D-Mannose <=> ADP + D-Mannose 6-phosphate (R01326, EC 2.7.1.1). Catalysed by hexokinase: BF638R_2514.
- alpha-D-Galactose => alpha-D-Galactose 1-phosphate. ATP + alpha-D-Galactose <=> ADP + alpha-D-Galactose 1-phosphate (R01092, EC 2.7.1.6). Catalysed by galactokinase: galK (BF638R_1663).
- GDP-4-dehydro-6-deoxy-D-mannose => GDP-L-fucose. GDP-L-fucose + NADP+ <=> GDP-4-dehydro-6-deoxy-D-mannose + NADPH + H+ (R05692, EC 1.1.1.271). Catalysed by GDP-L-fucose synthase: BF638R_1856.
- UDP-glucose <=> UDP-alpha-D-galactose (R00291, EC 5.1.3.2). Catalysed by UDP-glucose 4-epimerase: BF638R_0782, BF638R_2595, galE (BF638R_2607).
- alpha-D-Glucose 6-phosphate <=> D-Fructose 6-phosphate (R13199, EC 5.3.1.9). Catalysed by glucose-6-phosphate isomerase: pgiA (BF638R_3626).
- D-Fructose => D-Fructose 6-phosphate. ATP + D-Fructose <=> ADP + D-Fructose 6-phosphate (R00760, EC 2.7.1.1, 2.7.1.4). Catalysed by hexokinase: BF638R_2514; fructokinase: frk (BF638R_0123), BF638R_3201.
- D-Glucosamine => D-Glucosamine 6-phosphate. ATP + D-Glucosamine <=> ADP + D-Glucosamine 6-phosphate (R01961, EC 2.7.1.1). Catalysed by hexokinase: BF638R_2514.

[Modules complete in this genome]
- CMP-KDO biosynthesis, ribulose-5P => CMP-KDO (M00063)
- dTDP-L-Rha biosynthesis, Glc-1P => dTDP-L-Rha (M00793)
- UDP-L-FucNAc biosynthesis, UDP-GlcNAc => UDP-L-FucNAc (M00923)
- GDP-L-Fuc biosynthesis, GDP-Man => GDP-L-Fuc (M01016)
- GDP-DDmanHep biosynthesis, sedoheptulose-7P => GDP-DDmanHep (M01028)
- UDP-GlcA/GalA biosynthesis, UDP-Glc => UDP-GlcA => UDP-GalA (M00999)
- GDP-D-Rha4N biosynthesis, Fru-6P => GDP-D-Rha4N (M01006)
- UDP-ManNAcA biosynthesis, UDP-GlcNAc => UDP-ManNAcA (M01014)
- GDP-Man biosynthesis, Man => GDP-Man (M01015)
- GDP-L-Fuc biosynthesis, L-Fuc => GDP-L-Fuc (M01001)
- GDP-Man biosynthesis, Fru-6P => GDP-Man (M01000)
